B_ovatus (behzadk/ParaGEM): Lipopolysaccharide Biosynthesis / Recycling
Organism: an organism or community that the file does not name
43 reactions and 18 genes.
The model file names no subsystems; reactions are grouped by the subsystem or pathway that their identifiers have in BiGG, VMH, KEGG or MetaCyc, so a group may be only a fragment of its pathway.

1. 3-deoxy -D-manno-octulosonic -acid 8-phosphate synthase, EC 2.5.1.55
   D-Arabinose 5-phosphate + H2O + Phosphoenolpyruvate → 3-Deoxy-D-manno-octulosonate 8-phosphate + Phosphate  (cytosol)
   Genes: EDO09261_1

2. 3-deoxy-manno-octulosonate-8-phosphatase, EC 3.1.3.45
   H2O + 3-Deoxy-D-manno-octulosonate 8-phosphate → 3-Deoxy-D-manno-2-octulosonate + Phosphate  (cytosol)
   Genes: EDO10040_1

3. 3-deoxy-manno-octulosonate cytidylyltransferase, EC 2.7.7.38
   CTP + 3-Deoxy-D-manno-2-octulosonate → CMP-3-deoxy-D-manno-octulosonate + Diphosphate  (cytosol)
   Genes: EDO11980_1

4. 3-deoxy-D-manno-octulosonic acid transferase, EC 2.4.99.12
   CMP-3-deoxy-D-manno-octulosonate + 2,3,2'3'-Tetrakis(beta-hydroxymyristoyl)-D-glucosaminyl-1,6-beta-D-glucosamine 1,4'-bisphosphate → CMP + H+ + KDO-lipid IV(A)  (cytosol)
   Genes: EDO13306_1

5. 3-deoxy-D-manno-octulosonic acid transferase, EC 2.4.99.13
   CMP-3-deoxy-D-manno-octulosonate + KDO-lipid IV(A) → CMP + H+ + KDO(2)-lipid IV(A)  (cytosol)
   Genes: EDO13306_1

6. 3-deoxy-D-manno-octulosonic acid transferase (glucosediaminyl)
   CMP-3-deoxy-D-manno-octulosonate + KDO-lipid IV(A) (glucosediaminyl) → CMP + H+ + KDO(2)-lipid IV(A) (glucosediaminyl)  (cytosol)
   Genes: EDO13306_1

7. Endotoxin Synthesis (lauroyl transferase) (glucosediaminyl)
   Dodecanoyl-ACP (n-C12:0ACP) + KDO(2)-lipid IV(A) (glucosediaminyl) → Acyl carrier protein + KDO(2)-lipid IV(A) with laurate (glucosediaminyl)  (cytosol)

8. UDP-N-acetylglucosamine acyltransferase, EC 2.3.1.129
   (R)-3-Hydroxytetradecanoyl-[acyl-carrier protein] + UDP-N-acetyl-D-glucosamine ⇌ Acyl carrier protein + UDP-3-O-(3-hydroxytetradecanoyl)-N-acetylglucosamine  (cytosol)
   Genes: EDO09194_1 or (EDO09194_1 and EDO12456_1)

9. UDP-2-N-acetylglucose-2,3-diamine acyltransferase
   (R)-3-Hydroxytetradecanoyl-[acyl-carrier protein] + UDP-2-N-acetylglucose-2,3-diamine ⇌ Acyl carrier protein + H+ + UDP-3-N-(3-hydroxytetradecanoyl)-2-N-acetylglucosediamine  (cytosol)
   Genes: EDO09194_1

10. UDP-3-N-2-N-acetylglucosediamine deacetylase
   H2O + UDP-3-N-(3-hydroxytetradecanoyl)-2-N-acetylglucosediamine → Acetate + UDP-3-N-(3-hydroxytetradecanoyl)-glucose-2,3-diamine  (cytosol)

11. UDP-3-N-(3-hydroxymyristoyl)glucosediamine 2-N-acyltransferase
   (R)-3-Hydroxytetradecanoyl-[acyl-carrier protein] + UDP-3-N-(3-hydroxytetradecanoyl)-glucose-2,3-diamine → Acyl carrier protein + H+ + UDP-2,3-bis(3-hydroxytetradecanoyl)glucosediamine  (cytosol)
   Genes: EDO09196_1

12. Lipid A disaccaride synthase (glucosediaminyl)
   2,3-Bis(3-hydroxytetradecanoyl)-beta-D-glucosediamine 1-phosphate + UDP-2,3-bis(3-hydroxytetradecanoyl)glucosediamine → H+ + UDP + Lipid A Disaccharide (glucosediaminyl)  (cytosol)
   Genes: EDO08966_1

13. Tetraacyldisaccharide 4'kinase (glucosediaminyl)
   ATP + Lipid A Disaccharide (glucosediaminyl) → ADP + H+ + 2,3,2'3'-Tetrakis(beta-hydroxymyristoyl)-D-glucosaminyl-1,6-beta-D-glucosediaminyl 1,4'-bisphosphate  (cytosol)
   Genes: EDO11042_1

14. 3-deoxy-D-manno-octulosonic acid transferase (glucosediaminyl)
   CMP-3-deoxy-D-manno-octulosonate + 2,3,2'3'-Tetrakis(beta-hydroxymyristoyl)-D-glucosaminyl-1,6-beta-D-glucosediaminyl 1,4'-bisphosphate → CMP + H+ + KDO-lipid IV(A) (glucosediaminyl)  (cytosol)
   Genes: EDO13306_1

15. UDP-N-2,N-3-di-(3-hydroxyacyl)glucosediamine pyrophosphatase
   H2O + UDP-2,3-bis(3-hydroxytetradecanoyl)glucosediamine → 2 H+ + UMP + 2,3-Bis(3-hydroxytetradecanoyl)-beta-D-glucosediamine 1-phosphate  (cytosol)
   Genes: EDO10880_1

16. UDP-3-O-acetylglucosamine deacetylase, EC 3.5.1.108
   H2O + UDP-3-O-(3-hydroxytetradecanoyl)-N-acetylglucosamine → Acetate + UDP-3-O-(3-hydroxytetradecanoyl)-D-glucosamine  (cytosol)
   Genes: EDO09195_1

17. UDP-3-O-(3-hydroxymyristoyl)glucosamine acyltransferase, EC 2.3.1.191
   (R)-3-Hydroxytetradecanoyl-[acyl-carrier protein] + UDP-3-O-(3-hydroxytetradecanoyl)-D-glucosamine → Acyl carrier protein + H+ + UDP-2,3-bis(3-hydroxytetradecanoyl)glucosamine  (cytosol)
   Genes: EDO09196_1

18. Lipid A disaccaride synthase, EC 2.4.1.182
   2,3-Bis(3-hydroxytetradecanoyl)-beta-D-glucosaminyl 1-phosphate + UDP-2,3-bis(3-hydroxytetradecanoyl)glucosamine → H+ + Lipid A Disaccharide + UDP  (cytosol)
   Genes: EDO08966_1

19. Tetraacyldisaccharide 4'kinase, EC 2.7.1.130
   ATP + Lipid A Disaccharide → ADP + H+ + 2,3,2'3'-Tetrakis(beta-hydroxymyristoyl)-D-glucosaminyl-1,6-beta-D-glucosamine 1,4'-bisphosphate  (cytosol)
   Genes: EDO11042_1

20. UDP-sugar hydrolase, EC 3.6.1.54
   H2O + UDP-2,3-bis(3-hydroxytetradecanoyl)glucosamine → 2 H+ + 2,3-Bis(3-hydroxytetradecanoyl)-beta-D-glucosaminyl 1-phosphate + UMP  (cytosol)
   Genes: EDO10880_1

21. Endotoxin Synthesis (myristoyl transferase) (glucosediaminyl)
   Myristoyl-ACP (n-C14:0ACP) + KDO(2)-lipid IV(A) with laurate (glucosediaminyl) → Acyl carrier protein + KDO(2)-lipid (A) (glucosediaminyl)  (cytosol)

22. Heptosyltransferase I (LPS core synthesis) (glucosediaminyl)
   ADP-L-glycero-D-manno-heptose + KDO(2)-lipid (A) (glucosediaminyl) → ADP + H+ + Heptosyl-kdo2-lipidA (glucosediaminyl)  (cytosol)

23. Heptosyltransferase II (LPS core synthesis) (glucosediaminyl)
   ADP-L-glycero-D-manno-heptose + Heptosyl-kdo2-lipidA (glucosediaminyl) → ADP + H+ + Heptosyl-heptosyl-kdo2-lipidA (glucosediaminyl)  (cytosol)
   Genes: EDO12452_1

24. Glucosyltransferase (LPS core synthesis) (glucosediamine) (glucosyl-(1->4Hep1)-heptosyl-(1->3)-heptosyl-(1->5)-kdo2-lipidA)
   UDPglucose + Heptosyl-heptosyl-kdo2-lipidA (glucosediaminyl) → H+ + UDP + Glucosyl-heptosyl-heptosyl-kdo2-lipidA (glucosediamine)  (cytosol)

25. Heptosyltransferase (LPS core synthesis) (glucosediamine) (heptosyl-(1->3Hep2)-glucosyl-(1->4Hep1)-heptosyl-(1->3)-heptosyl-(1->5)-kdo2-lipidA)
   ADP-L-glycero-D-manno-heptose + Glucosyl-heptosyl-heptosyl-kdo2-lipidA (glucosediamine) → ADP + H+ + Heptosyl-glucosyl-heptosyl-heptosyl-kdo2-lipidA (glucosediamine)  (cytosol)

26. Geobacter metallireucens modelified lipid A transport via ABC system (periplasm)
   ATP [cytosol] + H2O [cytosol] + Heptosyl-glucosyl-heptosyl-heptosyl-kdo2-lipidA (glucosediamine) [cytosol] → ADP [cytosol] + H+ [cytosol] + Phosphate [cytosol] + Heptosyl-glucosyl-heptosyl-heptosyl-kdo2-lipidA (glucosediamine) [periplasm]
   Genes: EDO12424_1

27. 4-amino-4-deoxy-L-arabinotransferase (LPS lipid A modification, periplasmic face of membrane))
   Undecaprenyl phosphate-4-amino-4-deoxy-L-arabinose + Heptosyl-glucosyl-heptosyl-heptosyl-kdo2-lipidA (glucosediamine) → Undecaprenyl phosphate + 4-Amino-4-deoxy-L-arabinose modified core oligosaccharide lipid A (G. metallireducens, variant 2)  (periplasm)

28. G. metallireducens core lipid A transport via ABC system (periplasm to extracellular)
   ATP [cytosol] + H2O [cytosol] + 4-Amino-4-deoxy-L-arabinose modified core oligosaccharide lipid A (G. metallireducens, variant 2) [periplasm] → ADP [cytosol] + H+ [cytosol] + Phosphate [cytosol] + 4-Amino-4-deoxy-L-arabinose modified core oligosaccharide lipid A (G. metallireducens, variant 2) [extracellular space]

29. Undecaprenyl phosphate transport (cytoplasm to periplasm)
   Undecaprenyl phosphate [periplasm] → Undecaprenyl phosphate [cytosol]

30. Galactosyltransferase LPS O antigen biosynthesis
   Undecaprenyl phosphate + UDPgalactose → UMP + Undecaprenyl-diphosphate-galactose  (cytosol)

31. Rhamnosyl transferase LPS O antigen biosynthesis
   DTDP-L-rhamnose + Undecaprenyl-diphosphate-galactose → DTDP + H+ + Undecaprenyl-diphosphate-galactose-rhamnose  (cytosol)

32. Mannosyl transferase LPS O antigen biosynthesis
   GDP-D-mannose + Undecaprenyl-diphosphate-galactose-rhamnose → GDP + H+ + Undecaprenyl-diphosphate-galactose-rhamnose-mannose  (cytosol)

33. Abequosyl transferase LPS O antigen biosynthesis
   Undecaprenyl-diphosphate-galactose-rhamnose-mannose + CDP-abequose → CDP + H+ + Undecaprenyl diphosphate galactose-rhamnose-mannose-abequose  (cytosol)

34. Sedoheptulose 7-phosphate isomerase, EC 5.3.1.28
   Sedoheptulose 7-phosphate → D-Glycero-D-manno-heptose 7-phosphate  (cytosol)
   Genes: EDO09662_1

35. D-glycero-D-manno-heptose 7-phosphate kinase
   ATP + D-Glycero-D-manno-heptose 7-phosphate → ADP + D-Glycero-D-manno-heptose 1,7-bisphosphate + H+  (cytosol)

36. D-glycero-D-manno-heptose 1,7-bisphosphate phosphatase
   D-Glycero-D-manno-heptose 1,7-bisphosphate + H2O → D-Glycero-D-manno-heptose 1-phosphate + Phosphate  (cytosol)
   Genes: EDO09663_1

37. D-glycero-D-manno-hepose 1-phosphate adenyltransferase, EC 2.7.7.70
   ATP + D-Glycero-D-manno-heptose 1-phosphate + H+ → ADP-D-glycero-D-manno-heptose + Diphosphate  (cytosol)

38. ADP-D-glycero-D-manno-heptose epimerase, EC 5.1.3.20
   ADP-D-glycero-D-manno-heptose → ADP-L-glycero-D-manno-heptose  (cytosol)
   Genes: EDO11517_1

39. UDP-N-acetylglucosamine 3-dehydrogenase, NAD-dependent
   NAD+ + UDP-N-acetyl-D-glucosamine ⇌ H+ + NADH + UDP-2-acetamido-2-deoxy-alpha-D-ribo-hexopyranos-3-ulose  (cytosol)
   Genes: EDO14038_1

40. UDP-2-acetamido-2-deoxy-alpha-D-ribo-hexopyranos-3-ulose 3-aminotransferase
   L-Glutamate + UDP-2-acetamido-2-deoxy-alpha-D-ribo-hexopyranos-3-ulose ⇌ 2-Oxoglutarate + UDP-2-N-acetylglucose-2,3-diamine  (cytosol)
   Genes: EDO10288_1

41. UDP-4''-ketopentose:UDP-4-amino-4-deoxy-L-arabinose aminotransferase, EC 2.6.1.87
   L-Glutamate + UDP-4-keto-pyranose ⇌ 2-Oxoglutarate + Uridine 5''-diphospho-{beta}-4-deoxy-4-amino-L-arabinose  (cytosol)

42. UDP-glucuronate C-4'' decarboxylase, EC 1.1.1.305
   NAD+ + UDP-D-glucuronate → CO2 + NADH + UDP-4-keto-pyranose  (cytosol)

43. Transport (cytoplasm to periplasm)
   Undecaprenyl phosphate-4-amino-4-deoxy-L-arabinose [cytosol] → Undecaprenyl phosphate-4-amino-4-deoxy-L-arabinose [periplasm]